Cardiolipin Biosynthesis CL(11:0/14:0/20:0/23:0) (SMP0608897)

Organism: Rattus norvegicus
Category: Metabolite Pathway / Metabolic
Propagated by homology from SMP0184076

Summary
Cardiolipin (CL) is an important component of the inner mitochondrial membrane where it constitutes about 20% of the total lipid composition. It is essential for the optimal function of numerous enzymes that are involved in mitochondrial energy metabolism (Wikipedia). Cardiolipin biosynthesis occurs mainly in the mitochondria, but there also exists an alternative synthesis route for CDP-diacylglycerol that takes place in the endoplasmic reticulum. This second route may supplement this pathway. All membrane-localized enzymes are coloured dark green in the image. First, dihydroxyacetone phosphate (or glycerone phosphate) from glycolysis is used by the cytosolic enzyme glycerol-3-phosphate dehydrogenase [NAD(+)] to synthesize sn-glycerol 3-phosphate. Second, the mitochondrial outer membrane enzyme glycerol-3-phosphate acyltransferase esterifies an acyl-group to the sn-1 position of sn-glycerol 3-phosphate to form 1-acyl-sn-glycerol 3-phosphate (lysophosphatidic acid or LPA). Third, the enzyme 1-acyl-sn-glycerol-3-phosphate acyltransferase converts LPA into phosphatidic acid (PA or 1,2-diacyl-sn-glycerol 3-phosphate) by esterifying an acyl-group to the sn-2 position of the glycerol backbone. PA is then transferred to the inner mitochondrial membrane to continue cardiolipin synthesis. Fourth, magnesium-dependent phosphatidate cytidylyltransferase catalyzes the conversion of PA into CDP-diacylglycerol. Fifth, CDP-diacylglycerol--glycerol-3-phosphate 3-phosphatidyltransferase synthesizes phosphatidylglycerophosphate (PGP). Sixth, phosphatidylglycerophosphatase and protein-tyrosine phosphatase dephosphorylates PGP to form phosphatidylglycerol (PG). Last, cardiolipin synthase catalyzes the synthesis of cardiolipin by transferring a phosphatidyl group from a second CDP-diacylglycerol to PG. It requires a divalent metal cation cofactor.

References
PMID 15057822, PMID 22673903, PMID 15489334, PMID 15632090